Sulfur cycle - Mycolicibacterium sp. ELW1
KEGG pathway myce01320
Organism: Mycolicibacterium sp. ELW1
Genes are placed on KEGG's reference pathway by orthology. The organism may not use every step.
Only part of this genome's gene assignments is listed here.
Class: Pathway map

[Reactions]
  Sulfate => Adenylyl sulfate. ATP + Sulfate <=> Diphosphate + Adenylyl sulfate (R00529, EC 2.7.7.4). Catalysed by bifunctional enzyme CysN/CysC: cysC (ACRDU6_11475); sulfate adenylyltransferase subunit 2: cysD (ACRDU6_11470).
  Adenylyl sulfate => 3'-Phosphoadenylyl sulfate. ATP + Adenylyl sulfate <=> ADP + 3'-Phosphoadenylyl sulfate (R00509, EC 2.7.1.25). Catalysed by bifunctional enzyme CysN/CysC: cysC.
